One subsystem of Lactobacillus brevis strain D6 (Tjmoutinho/Lactobacillus), a genome-scale metabolic model of Levilactobacillus brevis: 3 reactions and 4 genes.
The model file names no subsystems; reactions are grouped by the subsystem or pathway that their identifiers have in BiGG, VMH, KEGG or MetaCyc, so a group may be only a fragment of its pathway.

reaction | equation | compartment | EC | gene rule | PMID
ATP:acetate phosphotransferase | ATP + Acetate <=> ADP + Acetylphosphate | cytosol | 2.7.2.1, 2.7.2.15 | 1580__SBML_DOT@SBML_DOT__peg_._1901 or 1580__SBML_DOT@SBML_DOT__peg_._2729 | -
acetyl-CoA:phosphate acetyltransferase | Phosphate + Acetyl-CoA <=> CoA + Acetylphosphate | cytosol | 2.3.1.8 | 1580__SBML_DOT@SBML_DOT__peg_._1490 | -
L-arginine:taurine amidinotransferase | L-Arginine + Taurine <=> Ornithine + Taurocyamine | cytosol | 2.1.4.1 | 1580__SBML_DOT@SBML_DOT__peg_._1067 | -

Genes: 1580__SBML_DOT@SBML_DOT__peg_._1901, 1580__SBML_DOT@SBML_DOT__peg_._2729, 1580__SBML_DOT@SBML_DOT__peg_._1067, 1580__SBML_DOT@SBML_DOT__peg_._1490

Subsystem: Taurine and hypotaurine metabolism